Pantothenate and CoA biosynthesis in Lactobacillus crispatus DSM 20584 = JCM 1185 = ATCC 33820
Subsystem of Lactobacillus crispatus DSM 20584 = JCM 1185 (Tjmoutinho/Lactobacillus), a genome-scale metabolic model of Lactobacillus crispatus DSM 20584 = JCM 1185 = ATCC 33820. It holds 9 reactions and 4 genes.
The model file names no subsystems; reactions are grouped by the subsystem or pathway that their identifiers have in BiGG, VMH, KEGG or MetaCyc, so a group may be only a fragment of its pathway.

- ATP + PAN <-> ADP + H+ + 4-phosphopantothenate in the cytosol. ATP:pantothenate 4'-phosphotransferase (EC 2.7.1.33), encoded by 1423736_._4_._peg_._768 or 1423736_._4_._peg_._768.
- CTP + L-Cysteine + 4-phosphopantothenate -> PPi + CMP + 2 H+ + (R)-4'-Phosphopantothenoyl-L-cysteine in the cytosol. (R)-4'-Phosphopantothenate:L-cysteine ligase (EC 6.3.2.5), encoded by 1423736_._4_._peg_._2050.
- ATP + N-Pantothenoylcysteine <-> ADP + H+ + (R)-4'-Phosphopantothenoyl-L-cysteine in the cytosol. ATP:pantothenate 4'-phosphotransferase (EC 2.7.1.33), encoded by 1423736_._4_._peg_._768.
- H+ + (R)-4'-Phosphopantothenoyl-L-cysteine -> CO2 + Phosphopantetheine in the cytosol. N-[(R)-4'-Phosphopantothenoyl]-L-cysteine carboxy-lyase (EC 4.1.1.36), encoded by 1423736_._4_._peg_._2050 and 1423736_._4_._peg_._2050.
- ATP + Phosphopantetheine <-> PPi + Dephospho-CoA in the cytosol. ATP:pantetheine-4'-phosphate adenylyltransferase (EC 2.7.7.3), encoded by 1423736_._4_._peg_._1585.
- ATP + Dephospho-CoA -> ADP + CoA + H+ in the cytosol. ATP:dephospho-CoA 3'-phosphotransferase (EC 2.7.1.24), encoded by 1423736_._4_._peg_._1640.
- ATP + Pantetheine <-> ADP + H+ + Phosphopantetheine in the cytosol. ATP:pantothenate 4'-phosphotransferase (EC 2.7.1.33, 2.7.1.34), encoded by 1423736_._4_._peg_._768.
- ATP + L-Cysteine + 4-phosphopantothenate -> PPi + AMP + 2 H+ + (R)-4'-Phosphopantothenoyl-L-cysteine in the cytosol. (R)-4'-Phosphopantothenate:L-cysteine ligase (EC 6.3.2.5, 6.3.2.51), encoded by 1423736_._4_._peg_._2050.
- CoA + apo-ACP -> Adenosine 3-5-bisphosphate + ACP in the cytosol. CoA:apo-[acyl-carrier-protein] pantetheinephosphotransferase (EC 2.7.8.-, 2.7.8.7), no gene assigned.

Genes: 1423736_._4_._peg_._2050, 1423736_._4_._peg_._1640, 1423736_._4_._peg_._1585, 1423736_._4_._peg_._768